One subsystem of Alcanivorax-pacificus (paromita98/RECONSTRUCTION-OF-GENOME-SCALE-METABOLIC-MODEL), a genome-scale metabolic model of Isoalcanivorax pacificus: 5 reactions and 2 genes.

1. acetaldehyde:NAD+ oxidoreductase (CoA-acetylating), EC 1.2.1.10
   NAD + CoA + Acetaldehyde <-> H+ + NADH + Acetyl-CoA  (cytosol)
   Genes: NZ_CP004387_1_1558581_1559489 or NZ_CP004387_1_3024829_3025746

2. D-Ribose 1,5-phosphomutase, EC 5.4.2.2, 2.7.5.1
   Ribose 1-phosphate <-> ribose-5-phosphate  (cytosol)

3. butanal:NAD+ oxidoreductase (CoA-acylating), EC 1.2.1.10
   NAD + CoA + Butanal <-> H+ + NADH + Butyryl-CoA  (cytosol)
   Genes: NZ_CP004387_1_1558581_1559489 or NZ_CP004387_1_3024829_3025746

4. 2-Deoxy-D-ribose 1-phosphate 1,5-phosphomutase, EC 5.4.2.7, 2.7.5.6
   deoxyribose-1-phosphate <-> deoxyribose-5-phosphate  (cytosol)

5. D-Ribose 1,5-phosphomutase, EC 5.4.2.2, 2.7.5.1
   Ribose 1-phosphate <-> alpha-D-Ribose 5-phosphate  (cytosol)

Subsystem: 2'-deoxy-alpha-D-ribose 1-phosphate degradation